A KEGG organism pathway
Organism: Streptococcus pyogenes SSI-1 (serotype M3) (Prokaryotes > Bacteria > Bacilli > Streptococcus)
The steps and any description are KEGG's general ones. This genome's genes are matched to them by orthology.

Interactions and regulation (reference wiring, genes placed by orthology):
Key: -> activation, -| inhibition, => induced expression, =| repressed expression, --- binding, -+- dissociation, ..> indirect effect, -/- lost interaction, ... state change.
Orthophosphate is linked to the complex of SPs1077 [pstB]/SPs1078 [pstB] + SPs1079 [pstA] + SPs1080 [pstC] + SPs1081 [pstS] (relation type not given)
L-Glutamine is linked to the complex of SPs0860 [glnQ] + SPs0861 [glnH] (relation type not given)
Spermidine/Putrescine is linked to the complex of SPs0964 [potA] + SPs0965 [potB] + SPs0966 [potC] + SPs0967 [potD] (relation type not given)
Fe3+ is linked to SPs0948 [afuA] (relation type not given)
L-Cystine is linked to the complex of SPs0465 [tcyC] + SPs0464 [tcyB]/SPs1233 [tcyB] + SPs1234 [tcyA]/SPs1627 [tcyA] (relation type not given)
L-Arginine/L-Lysine/L-Histidine is linked to the complex of SPs0701 [artQ] + SPs0702 [artR] (relation type not given)
Maltose/Maltodextrin is linked to SPs1698 [msmX] (relation type not given)
Betaine/Choline/L-Proline is linked to the complex of SPs0147 [proV] + SPs0148 [proW] (relation type not given)
Betaine/Choline/L-Proline is linked to the complex of SPs0990 [opuA] + SPs0991 [opuC] (relation type not given)
Galactose oligosaccharide/Cyclomaltodextrin/Maltodextrin is linked to the complex of SPs1698 [msmX] + SPs0869 [ganQ] + SPs0870 [ganP] + SPs0871 [cycB] (relation type not given)
L-Lysine is linked to the complex of SPs0208 [lysY] + SPs0209 [lysX1] (relation type not given)
Melibiose/Raffinose/Isomaltotriose is linked to SPs1698 [msmX] (relation type not given)
Mannitol/D-Sorbitol is linked to SPs1698 [msmX] (relation type not given)
D-Methionine is linked to the complex of SPs1625 [metN] + SPs1624 [metI] + SPs1626 [metQ] (relation type not given)
Sucrose/Maltose/alpha,alpha-Trehalose is linked to SPs1698 [msmX] (relation type not given)
Aldotetraouronic acid is linked to the complex of SPs0571 [lplC] + SPs0570 [lplB] + SPs0572 [lplA] (relation type not given)
Oligopeptide is linked to the complex of SPs0225 [oppF] + SPs0224 [oppD] + SPs0223 [oppC] + SPs0222 [oppB] + SPs0221 [oppA] (relation type not given)
Cellobiose is linked to SPs1698 [msmX] (relation type not given)
alpha-1,5-L-Arabinobiose/alpha-1,5-L-Arabinotriose/alpha-1,5-L-Arabinotetraose is linked to SPs1698 [msmX] (relation type not given)
Chitobiose is linked to SPs1698 [msmX] (relation type not given)
D-Glucose/D-Mannose is linked to SPs1698 [msmX] (relation type not given)
Adenosine/Inosine/Uridine is linked to the complex of SPs0128 [bmpA]/SPs1068 [bmpA] + SPs1065 [nupC] + SPs1067 [nupA] + SPs1066 [nupB] (relation type not given)
Zinc cation is linked to the complex of SPs0071 [znuC] + SPs0072 [znuB] + SPs1389 [znuA]/SPs1723 [znuA] (relation type not given)
Fe2+/Fe3+/Copper is linked to the complex of SPs1538 [mtsB] + SPs1537 [mtsC] + SPs1539 [mtsA] (relation type not given)
Biotin is linked to SPs0156 [bioY] (relation type not given)
Biotin is linked to the complex of SPs0313 [ecfT]/SPs1840 [ecfT] + SPs1842 [ecfA1] + SPs0156 [bioY] + SPs1841 [ecfA2] (relation type not given)

Genes:
SPs0948: putative periplasmic-iron-binding protein [K02012]
SPs0967: putative spermidine / putrescine ABC transporter (periplasmic transport protein) [K11069]
SPs0966: putative spermidine / putrescine ABC transporter (permease protein) [K11070]
SPs0965: putative spermidine / putrescine ABC transporter (permease protein) [K11071]
SPs0964: putative spermidine / putrescine ABC transporter (ATP-binding protein) [K11072; EC 7.6.2.11]
SPs0148: putative glycine-betaine binding permease protein [K02001, K02002]
SPs0147: putative glycine betaine/proline ABC transporter (ATP-binding protein) [K02000; EC 7.6.2.9]
SPs0991: putative ABC transporter (ATP-binding protein) [K05845, K05846]
SPs0990: putative ABC transporter (ATP-binding protein) [K05847; EC 7.6.2.9]
SPs1698: putative ATO-binfing protein (multiple sugar-binding ABC transport system [K10112; EC 7.5.2.-]
SPs0871: putative maltose/maltodextrin-binding protein [K15770]
SPs0870: putative maltose/maltodextrin ABC transport system (permease) [K15771]
SPs0869: putative maltose/maltodextrin ABC transport system (permease) [K15772]
SPs0572: conserved hypothetical protein [K17318]
SPs0570: putative sugar-binding transport protein [K17319]
SPs0571: putative sugar-binding transport protein [K17320]
SPs0128: putative ABC transporter (lipoprotein) [K07335]
SPs1068: putative lipoprotein [K07335]
SPs1066: putative sugar ABC transporter (permease protein) [K23535]
SPs1065: putative sugar ABC transporter (permease protein) [K23536]
SPs1067: putative sugar ABC transporter (ATP-binding protein) [K23537]
SPs1081: putative phosphate ABC transporter, periplasmic phosphate-binding protein [K02040]
SPs1080: putative phosphate ABC transporter (permease protein) [K02037]
SPs1079: putative phosphate ABC transporter (permease protein) [K02038]
SPs1077: putative phosphate ABC transporter (ATP-binding protein) [K02036; EC 7.3.2.1]
SPs1078: putative phosphate ABC transporter (ATP-binding protein) [K02036; EC 7.3.2.1]
SPs0861: hypothetical protein [K10036, K10037]
SPs0860: putative ABC transporter (ATP-binding protein) [K10038; EC 7.4.2.1]
SPs1234: putative ABC transporter (ATP-binding protein) [K02424]
SPs1627: conserved hypothetical protein [K02424]
SPs0464: putative amino acid ABC transproter (permease protein) [K10009]
SPs1233: putative ABC transporter (permease) [K10009]
SPs0465: putative amino acid ABC transport system (ATP-binding protein) [K10010; EC 7.4.2.1]
SPs0701: putative amino acid ABC transporter (permease protein) [K17077]
SPs0702: putative amino acid ABC transporter (ATP-binding protein) [K23060; EC 7.4.2.1]
SPs0209: putative glutamine-binding periplasmic protein [K17073]
SPs0208: putative amino acid ABC transporter (ATP-binding protein) [K17076]
SPs1626: conserved hypothetical protein [K02073]
SPs1624: putative ABC transporter (permease) [K02072]
SPs1625: putative ABC transporter (ATP-binding protein) [K02071]
SPs0221: putative oligopeptidepermease [K15580]
SPs0222: putative oligopeptidepermease [K15581]
SPs0223: putative oligopeptidepermease [K15582]
SPs0224: putative oligopeptidepermease [K15583]
SPs0225: putative oligopeptidepermease [K10823]
SPs1389: putative adhesion protein [K09815]
SPs1723: putative laminin adhesion [K09815]
SPs0072: putative ABC transporter (permease) [K09816]
SPs0071: putative ABC transporter (ATP-binding protein) [K09817; EC 7.2.2.20]
SPs1539: putative metal binding protein of ABC transporter (lipoprotein) [K11704]
SPs1537: putative ABC transporter (permease) [K11705]
SPs1538: putative ABC transporter (ATP-binding protein) [K11706]
SPs0156: putative biotin synthase [K03523]
SPs0313: conserved hypothetical protein [K16785]
SPs1840: conserved hypothetical protein [K16785]
SPs1842: putative ABC transporter (ATP-binding protein) [K16786; EC 7.-.-.-]
SPs1841: putative ABC transporter (ATP-binding protein) [K16787; EC 7.-.-.-]
SPs1400: putative cell division protein [K09811]
SPs1401: putative cell division ATP-binding protein [K09812]
SPs0170: putative ABC transporter (ATP-binding protein) [K18891]
SPs0171: putative ABC transporter (ATP-binding protein) [K18892]
SPs1005: putative ABC transporter (ATP-binding protein) [K18887]
SPs1006: putative ABC transporter (ATP-binding protein) [K18888]

Name of this pathway: ABC transporters - Streptococcus pyogenes SSI-1 (serotype M3)
KEGG pathway sps02010
Class: Environmental Information Processing > Membrane transport
